Reactions with no subsystem in Paenibacillus sp HGF7
Subsystem of AGORA2 Paenibacillus sp HGF7, a genome-scale metabolic model of Paenibacillus sp HGF7, version 2.01. It holds 1 reaction.

1. bio1
   0.0030965 10-Formyltetrahydrofolate + 0.0030965 2-Demethylmenaquinone 8 + 0.0030965 5-Methyltetrahydrofolate + 0.0030965 acyl carrier protein + 0.025011 Peptidoglycan polymer (n subunits) + 0.0030965 Adenosylcobalamin + 0.42793 L-alanine + 0.0030965 S-Adenosyl-L-methionine + 0.2467 L-arginine + 0.20083 L-asparagine + 0.20083 L-aspartate + 40.1102 ATP + 0.0030965 calcium(2+) + 0.0030965 Chloride + 0.010648 cardiolipin (tetraoctadecanoyl, n-C18:0) + 0.010648 cardiolipin (14-methyl-hexadecanoyl, anteiso-C17) + 0.010648 cardiolipin (15-methyl-hexadecanoyl, iso-C17) + 0.0030965 CoA + 0.0030965 Co2+ + 0.084104 CTP + 0.0030965 Cu2+ + 0.076147 L-cysteine + 0.015091 dATP + 0.016949 dCTP + 0.016949 dGTP + DNA replication + 0.015091 dTTP + 0.0030965 FAD + 0.0030965 Fe2+ + 0.0030965 Fe3+ + 0.21909 L-glutamine + 0.21909 L-glutamate + 0.50987 Glycine + 0.001806 glycerol teichoic acid (n=45), linked, unsubstituted + 0.001806 glycerol teichoic acid (n=45), linked, D-ala substituted + 0.001806 glycerol teichoic acid (n=45), linked, glucose substituted + 0.0030965 Reduced glutathione + 0.13541 GTP + 35.5403 H2O + 0.079264 L-histidine + 0.2418 L-isoleucine + 0.0030965 potassium + 0.37539 L-leucine + 0.28544 L-lysine + 0.1278 L-methionine + 0.0030965 magnesium + 0.0030965 Mn2+ + 0.0030965 Menaquinone 8 + 0.0030965 NAD+ + 0.0030965 NADP+ + 0.010648 phosphatidylethanolamine (dioctadecanoyl, n-C18:0) + 0.010648 Phosphatidylethanolamine (14-methyl-hexadecanoyl, anteiso-C17) + 0.010648 Phosphatidylethanolamine (15-methyl-hexadecanoyl, iso-C17) + 0.010648 Phosphatidylglycerol (dioctadecanoyl, n-C18:0) + 0.010648 Phosphatidylglycerol (14-methyl-hexadecanoyl, anteiso-C17) + 0.010648 Phosphatidylglycerol (15-methyl-hexadecanoyl, iso-C17) + 0.15452 L-phenylalanine + 0.0030965 Protoheme + 0.18435 L-proline + Protein biosynthesis + 0.0030965 Putrescine + 0.0030965 Pyridoxal 5-phosphate + 0.0030965 Ubiquinone-8 + 0.0030965 Riboflavin + RNA transcription + 0.17946 L-serine + 0.0030965 Siroheme + 0.0030965 sulfate + 0.0030965 Spermidine + 0.001885 minor teichoic acid (acetylgalactosamine glucose phosphate, n=30) + 0.0030965 5,6,7,8-Tetrahydrofolate + 0.0030965 Thiamine diphosphate + 0.21107 L-threonine + 0.047202 L-tryptophan + 0.12068 L-tyrosine + 0.025011 Undecaprenyl diphosphate + 0.090832 UTP + 0.35223 L-valine + 0.0030965 Zinc -> 0.025011 Peptidoglycan polymer (n-1 subunits) + 40 ADP + 0.0030965 apoprotein + Produced biomass + 0.0030965 Cobinamide + 0.0030965 5,6-Dimethylbenzimidazole + 40 H+ + 39.9969 phosphate + 0.4846 Diphosphate  (cytoplasm)